Reactions with no subsystem in [Brachyspira] sp. CAG:484 (metagenomic species pangenome msp_0328) (part 1 of 2)
Subsystem of Gut microbiome atlas model msp_0328, a genome-scale metabolic model of [Brachyspira] sp. CAG:484 (metagenomic species pangenome msp_0328). It holds 416 reactions.

1. Cyclobutadipyrimidine (in DNA) pyrimidine-lyase, EC 4.1.99.3
   Cyclobutadipyrimidine <=> 2 H+ + 2 Pyrimidine 5'-deoxynucleotide  (cytosol)

2. CoA:NAD+ oxidoreductase, EC 1.8.1.14
   NADH + H+ + CoA-disulfide => NAD + 2 CoA  (cytosol)

3. Triphosphate phosphohydrolase, EC 3.6.1.25, 3.6.1.1
   Phosphate + PPi => H2O + Triphosphate  (cytosol)

4. ATP:polyphosphate phosphotransferase, EC 2.7.4.1
   ADP + H+ + Triphosphate => ATP + PPi  (cytosol)

5. adenylate kinase (Inorganic triphosphate), EC 2.7.4.3
   AMP + H+ + Triphosphate <=> ADP + PPi  (cytosol)

6. Adenosine 3',5'-bisphosphate 3'(2')-phosphohydrolase, EC 3.1.3.7
   H2O + Adenosine 3-5-bisphosphate => Phosphate + AMP + H+  (cytosol)

7. S-Adenosyl-L-homocysteine aminohydrolase, EC 3.5.4.28
   NH3 + S-Inosyl-L-homocysteine => H2O + S-Adenosyl-homocysteine + H+  (cytosol)

8. S-adenosyl-L-methionine:arsenite As-methyltransferase, EC 2.1.1.137
   S-Adenosyl-L-methionine + Arsenite <=> S-Adenosyl-homocysteine + 2 H+ + Methylarsonate  (cytosol)

9. S-adenosyl-L-methionine:cobalt-factor-II C20-methyltransferase, EC 2.1.1.151
   S-Adenosyl-L-methionine + Cobalt-precorrin 2 <=> S-Adenosyl-homocysteine + H+ + Cobalt-precorrin 3  (cytosol)

10. uroporphyrinogen methyltransferase, EC 2.1.1.107
   2 S-Adenosyl-L-methionine + UroporphyrinogenIII <=> 2 S-Adenosyl-homocysteine + 4 H+ + Sirohydrochlorin  (cytosol)

11. sirohydrochlorin ferrochelatase
   Fe2+ + Sirohydrochlorin <=> 2 H+ + Siroheme  (cytosol)

12. Biomass_Bacteria
   54.613 H2O + 59.98 ATP + 0.001787 NAD + 4.5e-05 NADH + 0.000335 NADPH + 0.000112 NADP + 0.000168 CoA + 0.01128 NH3 + 0.000223 FAD + 0.000223 Pyridoxal phosphate + 0.000223 S-Adenosyl-L-methionine + 0.000279 Acetyl-CoA + 0.2557 L-Glutamate + 0.000223 Heme + 0.003008 Mn2+ + 0.5953 Glycine + 0.003008 Zn2+ + 0.4991 L-Alanine + 0.2091 GTP + 0.3334 L-Lysine + 0.2342 L-Aspartate + 0.000223 GSH + 0.00376 Sulfate + 0.2874 L-Arginine + 0.1298 CTP + 0.2557 L-Glutamine + 0.2097 L-Serine + 0.000223 TPP + 0.003008 Cu2+ + 0.1493 L-Methionine + 0.1401 UTP + 0.004512 Ca2+ + 0.05523 L-Tryptophan + 0.18 L-Phenylalanine + 0.134 L-Tyrosine + 3.1e-05 Malonyl-CoA + 9.8e-05 Succinyl-CoA + 0.08899 L-Cysteine + 0.000223 Tetrahydrofolate + 0.004512 Cl- + 0.4378 L-Leucine + 0.02481 dATP + 0.03327 Putrescine + 0.0921 L-Histidine + 0.000223 5-10-Methylenetetrahydrofolate + 0.2148 L-Proline + 0.2342 L-Asparagine + 0.003008 Co2+ + 0.4119 L-Valine + 0.2465 L-Threonine + 0.000223 10-Formyltetrahydrofolate + 0.000223 Chorismate + 0.000223 Riboflavin + 0.02561 dGTP + 0.007519 Mg + 0.006744 Spermidine + 0.2823 L-Isoleucine + 0.000223 5-Methyltetrahydrofolate + 0.02561 dCTP + 0.02481 TTP + 0.000223 Siroheme + 5.5e-05 Bactoprenyl diphosphate + 0.006767 Fe2+ + 0.006767 fe3 + 0.001345 two linked disacharide tripeptide murein units (uncrosslinked, middle of chain) + 0.000605 two disacharide linked murein units, tripeptide crosslinked tetrapeptide (A2pm->D-ala) (middle of chain) + 0.005381 two linked disacharide tetrapeptide murein units (uncrosslinked, middle of chain) + 0.005448 two disacharide linked murein units, tetrapeptide corsslinked tetrapeptide (A2pm->D-ala) (middle of chain) + 0.000673 three disacharide linked murein units (tetrapeptide crosslinked tetrapeptide (A2pm->D-ala) & tetrapeptide corsslinked tetrapeptide (A2pm->D-ala)) (middle of chain) => 59.81 ADP + 58.8062 Phosphate + 0.7498 PPi + 59.81 H+ + Biomass  (cytosol)

13. D-Mannose-6-phosphate ketol-isomerase, EC 5.3.1.8
   D-mannose-6-phosphate <=> D-fructose-6-phosphate  (cytosol)

14. Pyrophosphate:D-fructose-6-phosphate 1-phosphotransferase, EC 2.7.1.90
   PPi + D-fructose-6-phosphate => Phosphate + H+ + D-fructose-1,6-bisphosphate  (cytosol)

15. D-Glucose-6-phosphate ketol-isomerase, EC 5.3.1.9
   D-glucose-6-phosphate <=> D-fructose-6-phosphate  (cytosol)

16. 6-Phospho-beta-D-glucosyl-(1,4)-D-gluxose glucohydrolase, EC 3.2.1.86
   H2O + cellobiose 6-phoshate => D-Glucose + D-glucose-6-phosphate  (cytosol)

17. xylose isomerase, EC 5.3.1.5
   D-Glucose <=> D-Fructose  (cytosol)

18. Amylomaltase (maltohexaose), EC 2.4.1.25
   Maltose + Maltohexaose <=> D-Glucose + Maltoheptaose  (cytosol)

19. D-glucose O-acetyltransferase, EC 2.3.1.79
   Acetyl-CoA + D-Glucose => CoA + 6-Acetyl-D-glucose  (cytosol)

20. Glucokinase, EC 2.7.1.2
   ATP + D-Glucose => ADP + beta-D-Glucose 6-phosphate  (cytosol)

21. Glycerone phosphate phosphohydrolase (alkaline optimum), EC 3.1.3.1
   H2O + Glycerone-phosphate => Phosphate + H+ + Glycerone  (cytosol)

22. Dethiobiotin:sulfur sulfurtransferase, EC 2.8.1.6
   2 S + Dethiobiotin => BIOT + H2S  (cytosol)

23. Biotin:apo-[acetyl-CoA:carbondioxide ligase (ADP-forming)] ligase, EC 6.3.4.15
   ATP + H+ + BIOT + Apo-[acetyl-CoA carboxylase] => PPi + AMP + Holo-[acetyl-CoA carboxylase]  (cytosol)

24. protein N6-(octanoyl)lysine:sulfur sulfurtransferase, EC 2.8.1.8
   2 S-Adenosyl-L-methionine + 2 H2S + Protein N6-(octanoyl)lysine => 2 L-Methionine + 2 5'-Deoxyadenosine + Protein N6-(lipoyl)lysine  (cytosol)

25. Formate acetyltransferase-glycine, EC 1.97.1.4
   S-Adenosyl-L-methionine + Dihydroflavodoxin + [Formate C-acetyltransferase]-glycine <=> L-Methionine + 5'-Deoxyadenosine + Flavodoxin semiquinone + [Formate C-acetyltransferase]-glycin-2-yl radical  (cytosol)

26. L-methionine:thioredoxin-disulfide S-oxidoreductase, EC 1.8.4.11, 1.8.4.13
   H2O + L-Methionine + trdox <=> trdrd + L-Methionine (S)-S-oxide  (cytosol)

27. cysteine synthase (Thiosulfate), EC 4.2.99.8, 2.5.1.47, 2.5.1.49
   H2S2O3 + O-Acetyl-L-serine + trdrd => Acetate + Sulfite + L-Cysteine + trdox  (cytosol)

28. thiazole phosphate synthesis (xylulose 5-phosphate), yeast-specific
   Glycine + H+ + L-Cysteine + D-Xylulose5-phosphate + O-Acetyl-L-homoserine => 3 H2O + CO2 + NH3 + Pyruvate + Acetate + GABA + 4-Methyl-5--2-phosphoethyl-thiazole  (cytosol)

29. pyruvate:[dihydrolipoyllysine-residue, EC 1.2.4.1
   Pyruvate + H+ + Lipoamide => CO2 + S-Acetyldihydrolipoamide  (cytosol)

30. 2-Acetolactate pyruvate-lyase (carboxylating), EC 2.2.1.6
   TPP + ALCTT <=> Pyruvate + 2-Hydroxyethyl-ThPP  (cytosol)

31. rxn05938, EC 1.2.7.1
   CoA + Pyruvate + Oxidizedferredoxin => CO2 + Acetyl-CoA + H+ + Reducedferredoxin  (cytosol)

32. Acetyl-CoA:maltose O-acetyltransferase, EC 2.3.1.79
   Acetyl-CoA + Maltose => CoA + Acetyl-maltose  (cytosol)

33. Acetyl-CoA:kanamycin-B N6'-acetyltransferase, EC 2.3.1.82
   Acetyl-CoA + Bekanamycin => CoA + H+ + N6'-Acetylkanamycin-B  (cytosol)

34. Acetyl-CoA:chloramphenicol O3-acetyltransferase, EC 2.3.1.28
   Acetyl-CoA + Chloramphenicol => CoA + Chloramphenicol 3-acetate  (cytosol)

35. KAS8, EC 2.3.1.41
   14 NADPH + Acetyl-CoA + 20 H+ + 7 Malonyl-CoA => 6 H2O + 14 NADP + 8 CoA + 7 CO2 + Palmitate  (cytosol)

36. 2-acyl-glycerophospho-ethanolamine acyltransferase (n-C16:0), EC 2.3.1.40
   ATP + H+ + Palmitate + 2-Acyl-sn-glycero-3-phosphoethanolamine (n-C16:0) => PPi + AMP + phosphatidylethanolamine dihexadecanoyl  (cytosol)

37. 2-acyl-glycerophospho-glycerol acyltransferase (n-C16:0), EC 2.3.1.40
   ATP + H+ + Palmitate + 2-Acyl-sn-glycero-3-phosphoglycerol hexadecanoyl => PPi + AMP + Phosphatidylglycerol dihexadecanoyl  (cytosol)

38. acyl-[acyl-carrier-protein] synthetase  (n-C16:0), EC 6.2.1.20
   ATP + H+ + Palmitate + ACP <=> PPi + AMP + Palmitoyl-ACP  (cytosol)

39. 3-oxoacyl-[acyl-carrier-protein] synthase (n-C18:0), EC 2.3.1.41
   H+ + Malonyl-acyl-carrierprotein- + Palmitoyl-ACP => CO2 + ACP + 3-Oxooctadecanoyl-[acyl-carrier protein]  (cytosol)

40. acyl-[acyl-carrier-protein] synthetase (n-C14:0), EC 6.2.1.20
   ATP + H+ + Myristic acid + ACP <=> PPi + AMP + Myristoyl-ACP  (cytosol)

41. 1-tetradecanoyl-sn-glycerol 3-phosphate O-acyltransferase (n-C14:0), EC 2.3.1.51
   Myristoyl-ACP + 1-tetradecanoyl-sn-glycerol 3-phosphate => ACP + 1,2-ditetradecanoyl-sn-glycerol 3-phosphate  (cytosol)

42. acyl-[acyl-carrier-protein] synthetase  (n-C14:1), EC 6.2.1.20
   ATP + H+ + ACP + tetradecenoate <=> PPi + AMP + Tetradecenoyl-ACP  (cytosol)

43. 3-oxoacyl-[acyl-carrier-protein] synthase (n-C16:1), EC 2.3.1.41
   H+ + Malonyl-acyl-carrierprotein- + Tetradecenoyl-ACP => CO2 + ACP + 3-oxo-cis-palm-9-eoyl-[acyl-carrier protein]  (cytosol)

44. acyl-[acyl-carrier-protein] synthetase  (n-C16:1), EC 6.2.1.20
   ATP + H+ + ACP + hexadecenoate <=> PPi + AMP + Hexadecenoyl-ACP  (cytosol)

45. 3-oxoacyl-[acyl-carrier-protein] synthase (n-C18:1), EC 2.3.1.41
   H+ + Malonyl-acyl-carrierprotein- + Hexadecenoyl-ACP => CO2 + ACP + 3-oxo-cis-vacc-11-enoyl-[acyl-carrier protein]  (cytosol)

46. acyl-[acyl-carrier-protein] synthetase  (n-C18:1), EC 6.2.1.20
   ATP + H+ + ACP + octadecenoate => PPi + AMP + Octadecenoyl-ACP  (cytosol)

47. 1-octadec-7-enoyl-sn-glycerol 3-phosphate O-acyltransferase (n-C18:1), EC 2.3.1.51
   Octadecenoyl-ACP + 1-octadec-11-enoyl-sn-glycerol 3-phosphate <=> ACP + 1,2-dioctadec-11-enoyl-sn-glycerol 3-phosphate  (cytosol)

48. acyl-[acyl-carrier-protein] synthetase  (n-C12:0), EC 6.2.1.20
   ATP + H+ + ddca + ACP <=> PPi + AMP + Dodecanoyl-ACP  (cytosol)

49. 1-tetradecanoyl-sn-glycerol 3-phosphate O-acyltransferase (n-C12:0), EC 2.3.1.51
   Dodecanoyl-ACP + 1-dodecanoyl-sn-glycerol 3-phosphate => ACP + 1,2-didodecanoyl-sn-glycerol 3-phosphate  (cytosol)

50. acyl-[acyl-carrier-protein] synthetase  (n-C8:0), EC 6.2.1.20
   ATP + H+ + octanoate + ACP <=> PPi + AMP + Octanoyl-ACP  (cytosol)

51. 1-tetradec-7-enoyl-sn-glycerol 3-phosphate O-acyltransferase (n-C14:1), EC 2.3.1.51
   Tetradecenoyl-ACP + 1-tetradec-7-enoyl-sn-glycerol 3-phosphate <=> ACP + 1,2-ditetradec-7-enoyl-sn-glycerol 3-phosphate  (cytosol)

52. glycerol-3-phosphate acyltransferase (C14:1), EC 2.3.1.15
   Glycerol-3-phosphate + Tetradecenoyl-ACP <=> ACP + 1-tetradec-7-enoyl-sn-glycerol 3-phosphate  (cytosol)

53. glycerol-3-phosphate acyltransferase (C18:1), EC 2.3.1.15
   Glycerol-3-phosphate + Octadecenoyl-ACP <=> ACP + 1-octadec-11-enoyl-sn-glycerol 3-phosphate  (cytosol)

54. b-ketoacyl synthetase (Iso-C13:0), EC 2.3.1.41
   6 NADPH + 9 H+ + 3 Malonyl-acyl-carrierprotein- + Iso-C7:0 ACP <=> 3 H2O + 6 NADP + 3 CO2 + 3 ACP + Iso-C13:0 ACP  (cytosol)

55. b-ketoacyl synthetase (Iso-C14:0), EC 2.3.1.41
   8 NADPH + 12 H+ + 4 Malonyl-acyl-carrierprotein- + Iso-C6:0 ACP <=> 4 H2O + 8 NADP + 4 CO2 + 4 ACP + Iso-C14:0 ACP  (cytosol)

56. b-ketoacyl synthetase (Iso-C15:0), EC 2.3.1.41
   8 NADPH + 12 H+ + 4 Malonyl-acyl-carrierprotein- + Iso-C7:0 ACP <=> 4 H2O + 8 NADP + 4 CO2 + 4 ACP + iso-C15:0 ACP  (cytosol)

57. b-ketoacyl synthetase (C15:0), EC 2.3.1.41
   10 NADPH + 15 H+ + 5 Malonyl-acyl-carrierprotein- + Fatty Acid (n-C5:0 ACP) <=> 5 H2O + 10 NADP + 5 CO2 + 5 ACP + pentadecanoyl-ACP (n-C15:0ACP)  (cytosol)

58. b-ketoacyl synthetase (Iso-C16:0), EC 2.3.1.41
   10 NADPH + 15 H+ + 5 Malonyl-acyl-carrierprotein- + Iso-C6:0 ACP <=> 5 H2O + 10 NADP + 5 CO2 + 5 ACP + Iso-C16:0 ACP  (cytosol)

59. b-ketoacyl synthetase (Iso-C17:0), EC 2.3.1.41
   10 NADPH + 15 H+ + 5 Malonyl-acyl-carrierprotein- + Iso-C7:0 ACP <=> 5 H2O + 10 NADP + 5 CO2 + 5 ACP + Iso-C17:0 ACP  (cytosol)

60. b-ketoacyl synthetase (C17:0), EC 2.3.1.41
   12 NADPH + 18 H+ + 6 Malonyl-acyl-carrierprotein- + Fatty Acid (n-C5:0 ACP) <=> 6 H2O + 12 NADP + 6 CO2 + 6 ACP + heptadecanoyl-ACP (n-C17:0ACP)  (cytosol)

61. CDP-diacylglycerol synthetase (n-C14:1), EC 2.7.7.41
   CTP + 1,2-ditetradec-7-enoyl-sn-glycerol 3-phosphate <=> PPi + CDP-1,2-ditetradec-7-enoylglycerol  (cytosol)

62. Phosphatidylglycerol synthase (n-C14:1), EC 2.7.8.5
   Glycerol-3-phosphate + CDP-1,2-ditetradec-7-enoylglycerol <=> CMP + Phosphatidylglycerophosphate ditetradec-7-enoyl  (cytosol)

63. CDP-diacylglycerol synthetase (n-C12:0), EC 2.7.7.41
   CTP + 1,2-didodecanoyl-sn-glycerol 3-phosphate <=> PPi + CDP-1,2-didodecanoylglycerol  (cytosol)

64. Phosphatidylglycerol synthase (n-C12:0), EC 2.7.8.5
   Glycerol-3-phosphate + CDP-1,2-didodecanoylglycerol <=> CMP + Phosphatidylglycerophosphate didodecanoyl  (cytosol)

65. glycerol-3-phosphate acyltransferase (C12:0), EC 2.3.1.15
   Glycerol-3-phosphate + Dodecanoyl-ACP => ACP + 1-dodecanoyl-sn-glycerol 3-phosphate  (cytosol)

66. CDP-diacylglycerol synthetase (n-C18:1), EC 2.7.7.41
   CTP + 1,2-dioctadec-11-enoyl-sn-glycerol 3-phosphate <=> PPi + CDP-1,2-dioctadec-11-enoylglycerol  (cytosol)

67. Phosphatidylglycerol synthase (n-C18:1), EC 2.7.8.5
   Glycerol-3-phosphate + CDP-1,2-dioctadec-11-enoylglycerol <=> CMP + Phosphatidylglycerophosphate dioctadec-11-enoyl  (cytosol)

68. 3-oxoacyl-[acyl-carrier-protein] reductase (n-C18:1), EC 1.1.1.100
   NADPH + H+ + 3-oxo-cis-vacc-11-enoyl-[acyl-carrier protein] => NADP + (R)-3-hydroxy-cis-vacc-11-enoyl-[acyl-carrier protein]  (cytosol)

69. 1-hexadec-7-enoyl-sn-glycerol 3-phosphate O-acyltransferase (n-C16:1), EC 2.3.1.51
   Hexadecenoyl-ACP + 1-hexadec-9-enoyl-sn-glycerol 3-phosphate => ACP + 1,2-dihexadec-9-enoyl-sn-glycerol 3-phosphate  (cytosol)

70. CDP-diacylglycerol synthetase (n-C16:1), EC 2.7.7.41
   CTP + 1,2-dihexadec-9-enoyl-sn-glycerol 3-phosphate <=> PPi + CDP-1,2-dihexadec-9-enoylglycerol  (cytosol)

71. Phosphatidylglycerol synthase (n-C16:1), EC 2.7.8.5
   Glycerol-3-phosphate + CDP-1,2-dihexadec-9-enoylglycerol <=> CMP + Phosphatidylglycerophosphate dihexadec-9-enoyl  (cytosol)

72. glycerol-3-phosphate acyltransferase (C16:1), EC 2.3.1.15
   Glycerol-3-phosphate + Hexadecenoyl-ACP => ACP + 1-hexadec-9-enoyl-sn-glycerol 3-phosphate  (cytosol)

73. 3-oxoacyl-[acyl-carrier-protein] reductase (n-C16:1), EC 1.1.1.100
   NADPH + H+ + 3-oxo-cis-palm-9-eoyl-[acyl-carrier protein] => NADP + (R)-3-hydroxy-cis-palm-9-eoyl-[acyl-carrier protein]  (cytosol)

74. CDP-diacylglycerol synthetase (n-C14:0), EC 2.7.7.41
   CTP + 1,2-ditetradecanoyl-sn-glycerol 3-phosphate <=> PPi + CDP-1,2-ditetradecanoylglycerol  (cytosol)

75. Phosphatidylglycerol synthase (n-C14:0), EC 2.7.8.5
   Glycerol-3-phosphate + CDP-1,2-ditetradecanoylglycerol <=> CMP + Phosphatidylglycerophosphate ditetradecanoyl  (cytosol)

76. glycerol-3-phosphate acyltransferase (C14:0), EC 2.3.1.15
   Glycerol-3-phosphate + Myristoyl-ACP => ACP + 1-tetradecanoyl-sn-glycerol 3-phosphate  (cytosol)

77. myristoyl-1-acylglycerol-3-phosphate O-acyltransferase, EC 2.3.1.51
   Myristoyl-CoA + 1-tetradecanoyl-sn-glycerol 3-phosphate => CoA + 1,2-ditetradecanoyl-sn-glycerol 3-phosphate  (cytosol)

78. 3-oxoacyl-[acyl-carrier-protein] reductase (n-C18:0), EC 1.1.1.100
   NADPH + H+ + 3-Oxooctadecanoyl-[acyl-carrier protein] => NADP + R-3-Hydroxyoctadecanoyl-acyl-carrierprotein-  (cytosol)

79. 1-hexadecanoyl-sn-glycerol 3-phosphate O-acyltransferase (n-C16:0), EC 2.3.1.51
   Palmitoyl-ACP + 1-hexadecanoyl-sn-glycerol 3-phosphate => ACP + 1,2-dihexadecanoyl-sn-glycerol 3-phosphate  (cytosol)

80. CDP-diacylglycerol synthetase (n-C16:0), EC 2.7.7.41
   CTP + 1,2-dihexadecanoyl-sn-glycerol 3-phosphate <=> PPi + CDP-1,2-dihexadecanoylglycerol  (cytosol)

81. Phosphatidylglycerol synthase (n-C16:0), EC 2.7.8.5
   Glycerol-3-phosphate + CDP-1,2-dihexadecanoylglycerol => CMP + Phosphatidylglycerophosphate dihexadecanoyl  (cytosol)

82. glycerol-3-phosphate acyltransferase (C16:0), EC 2.3.1.15
   Glycerol-3-phosphate + Palmitoyl-ACP => ACP + 1-hexadecanoyl-sn-glycerol 3-phosphate  (cytosol)

83. palmitoyl-1-acylglycerol-3-phosphate O-acyltransferase, EC 2.3.1.51
   Palmitoyl-CoA + 1-hexadecanoyl-sn-glycerol 3-phosphate => CoA + 1,2-dihexadecanoyl-sn-glycerol 3-phosphate  (cytosol)

84. b-ketoacyl synthetase (n-C14:0), EC 2.3.1.41
   12 NADPH + Acetyl-CoA + 17 H+ + 6 Malonyl-CoA => 5 H2O + 12 NADP + 7 CoA + 6 CO2 + Myristic acid  (cytosol)

85. 2-acyl-glycerophospho-ethanolamine acyltransferase (n-C14:0), EC 2.3.1.40
   ATP + H+ + Myristic acid + 2-Acyl-sn-glycero-3-phosphoethanolamine tetradecanoyl => PPi + AMP + phosphatidylethanolamine ditetradecanoyl  (cytosol)

86. 2-acyl-glycerophospho-glycerol acyltransferase (n-C14:0), EC 2.3.1.40
   ATP + H+ + Myristic acid + 2-Acyl-sn-glycero-3-phosphoglycerol tetradecanoyl => PPi + AMP + Phosphatidylglycerol ditetradecanoyl  (cytosol)

87. Acyl-CoA:beta-D-galactoside 6-acetyltransferase, EC 2.3.1.18
   Acetyl-CoA + beta-D-Galactoside => CoA + 6-Acetyl-beta-D-galactoside  (cytosol)

88. Acetyl-CoA:carbon-dioxide ligase (ADP-forming), EC 6.4.1.2
   Acetyl-CoA + Carboxybiotin-carboxyl-carrier protein => Malonyl-CoA + Holo-[carboxylase]  (cytosol)

89. KAS1, EC 2.3.1.41
   10 NADPH + 14 H+ + 5 Malonyl-CoA + Isobutyryl-CoA => 4 H2O + 10 NADP + 6 CoA + 5 CO2 + fa1  (cytosol)

90. FACOAL140(ISO), EC 6.2.1.3
   ATP + CoA + H+ + fa1 => PPi + AMP + fa1coa  (cytosol)

91. G3POA_BS, EC 2.3.1.15
   Glycerol-3-phosphate + 0.1 Palmitoyl-CoA + 0.03 strcoa + 0.03 Myristoyl-CoA + 0.07 fa11coa + 0.17 fa12coa + 0.01 fa1coa + 0.2 fa3coa + 0.34 fa4coa + 0.05 fa6coa <=> CoA + 0.01 1ag3p_BS  (cytosol)

92. glycerol-3-phosphate O-acyltransferase, EC 2.3.1.15
   Glycerol-3-phosphate + 0.1 Palmitoyl-CoA + 0.03 strcoa + 0.03 Myristoyl-CoA + 0.07 Iso-C17:0 CoA + 0.17 Anteiso-C17:0 CoA + 0.01 Iso-C14:0 CoA + 0.2 Iso-C15:0 CoA + 0.34 Anteiso-C15:0 CoA + 0.05 Iso-C16:0 CoA <=> CoA + 0.01 1ag3p_BS  (cytosol)

93. isotetradecanoyl-glycerol-3-phosphate O-acyltransferase, EC 2.3.1.15
   Glycerol-3-phosphate + fa1coa => CoA + 1-isotetradecanoyl-sn-glycerol 3-phosphate  (cytosol)

94. isotetradecanoyl-1-acylglycerol-3-phosphate O-acyltransferase, EC 2.3.1.51
   fa1coa + 1-isotetradecanoyl-sn-glycerol 3-phosphate => CoA + 1,2-diisotetradecanoyl-sn-glycerol 3-phosphate  (cytosol)

95. isotetradecanoyl-phosphatidate cytidylyltransferase, EC 2.7.7.41
   CTP + 1,2-diisotetradecanoyl-sn-glycerol 3-phosphate <=> PPi + CDP-1,2-diisotetradecanoylglycerol  (cytosol)

96. isotetradecanoyl-CDPdiacylglycerol:sn-glycerol-3-phosphate 3-phosphatidyltransferase, EC 2.7.8.5
   Glycerol-3-phosphate + CDP-1,2-diisotetradecanoylglycerol => CMP + Diisotetradecanoylphosphatidylglycerophosphate  (cytosol)

97. fatty-acid--CoA ligase (Iso-C14:0), EC 6.2.1.3
   ATP + CoA + H+ + fa1 => PPi + AMP + Iso-C14:0 CoA  (cytosol)

98. KAS11, EC 2.3.1.41
   12 NADPH + 17 H+ + 6 Malonyl-CoA + Isovaleryl-CoA => 5 H2O + 12 NADP + 7 CoA + 6 CO2 + fa11  (cytosol)

99. FACOAL170(ISO), EC 6.2.1.3
   ATP + CoA + H+ + fa11 => PPi + AMP + fa11coa  (cytosol)

100. isoheptadecanoyl-glycerol-3-phosphate O-acyltransferase, EC 2.3.1.15
   Glycerol-3-phosphate + fa11coa => CoA + 1-isoheptadecanoyl-sn-glycerol 3-phosphate  (cytosol)

101. isoheptadecanoyl-1-acylglycerol-3-phosphate O-acyltransferase, EC 2.3.1.51
   fa11coa + 1-isoheptadecanoyl-sn-glycerol 3-phosphate => CoA + 1,2-diisoheptadecanoyl-sn-glycerol 3-phosphate  (cytosol)

102. isoheptadecanoyl-phosphatidate cytidylyltransferase, EC 2.7.7.41
   CTP + 1,2-diisoheptadecanoyl-sn-glycerol 3-phosphate <=> PPi + CDP-1,2-diisoheptadecanoylglycerol  (cytosol)

103. isoheptadecanoyl-CDPdiacylglycerol:sn-glycerol-3-phosphate 3-phosphatidyltransferase, EC 2.7.8.5
   Glycerol-3-phosphate + CDP-1,2-diisoheptadecanoylglycerol => CMP + Diisoheptadecanoylphosphatidylglycerophosphate  (cytosol)

104. fatty-acid--CoA ligase (Iso-C17:0), EC 6.2.1.3
   ATP + CoA + H+ + fa11 => PPi + AMP + Iso-C17:0 CoA  (cytosol)

105. KAS12, EC 2.3.1.41
   12 NADPH + 17 H+ + 6 Malonyl-CoA + 2-Methylbutyryl-CoA => 5 H2O + 12 NADP + 7 CoA + 6 CO2 + fa12  (cytosol)

106. FACOAL170(anteiso), EC 6.2.1.3
   ATP + CoA + H+ + fa12 => PPi + AMP + fa12coa  (cytosol)

107. anteisoheptadecanoyl-glycerol-3-phosphate O-acyltransferase, EC 2.3.1.15
   Glycerol-3-phosphate + fa12coa => CoA + 1-anteisoheptadecanoyl-sn-glycerol 3-phosphate  (cytosol)

108. anteisoheptadecanoyl-1-acylglycerol-3-phosphate O-acyltransferase, EC 2.3.1.51
   fa12coa + 1-anteisoheptadecanoyl-sn-glycerol 3-phosphate => CoA + 1,2-dianteisoheptadecanoyl-sn-glycerol 3-phosphate  (cytosol)

109. anteisoheptadecanoyl-phosphatidate cytidylyltransferase, EC 2.7.7.41
   CTP + 1,2-dianteisoheptadecanoyl-sn-glycerol 3-phosphate <=> PPi + CDP-1,2-dianteisoheptadecanoylglycerol  (cytosol)

110. anteisoheptadecanoyl-CDPdiacylglycerol:sn-glycerol-3-phosphate 3-phosphatidyltransferase, EC 2.7.8.5
   Glycerol-3-phosphate + CDP-1,2-dianteisoheptadecanoylglycerol => CMP + Dianteisoheptadecanoylphosphatidylglycerophosphate  (cytosol)

111. fatty-acid--CoA ligase (anteiso-C17:0), EC 6.2.1.3
   ATP + CoA + H+ + fa12 => PPi + AMP + Anteiso-C17:0 CoA  (cytosol)

112. KAS3, EC 2.3.1.41
   10 NADPH + 14 H+ + 5 Malonyl-CoA + Isovaleryl-CoA => 4 H2O + 10 NADP + 6 CoA + 5 CO2 + fa3  (cytosol)

113. FACOAL150(ISO), EC 6.2.1.3
   ATP + CoA + H+ + fa3 => PPi + AMP + fa3coa  (cytosol)

114. isopentadecanoyl-glycerol-3-phosphate O-acyltransferase, EC 2.3.1.15
   Glycerol-3-phosphate + fa3coa => CoA + 1-isopentadecanoyl-sn-glycerol 3-phosphate  (cytosol)

115. isopentadecanoyl-1-acylglycerol-3-phosphate O-acyltransferase, EC 2.3.1.51
   fa3coa + 1-isopentadecanoyl-sn-glycerol 3-phosphate => CoA + 1,2-diisopentadecanoyl-sn-glycerol 3-phosphate  (cytosol)

116. isopentadecanoyl-phosphatidate cytidylyltransferase, EC 2.7.7.41
   CTP + 1,2-diisopentadecanoyl-sn-glycerol 3-phosphate <=> PPi + CDP-1,2-diisopentadecanoylglycerol  (cytosol)

117. isopentadecanoyl-CDPdiacylglycerol:sn-glycerol-3-phosphate 3-phosphatidyltransferase, EC 2.7.8.5
   Glycerol-3-phosphate + CDP-1,2-diisopentadecanoylglycerol => CMP + Diisopentadecanoylphosphatidylglycerophosphate  (cytosol)

118. fatty-acid--CoA ligase (Iso-C15:0), EC 6.2.1.3
   ATP + CoA + H+ + fa3 => PPi + AMP + Iso-C15:0 CoA  (cytosol)

119. KAS4, EC 2.3.1.41
   10 NADPH + 14 H+ + 5 Malonyl-CoA + 2-Methylbutyryl-CoA => 4 H2O + 10 NADP + 6 CoA + 5 CO2 + fa4  (cytosol)

120. FACOAL150(anteiso), EC 6.2.1.3
   ATP + CoA + H+ + fa4 => PPi + AMP + fa4coa  (cytosol)

121. anteisopentadecanoyl-glycerol-3-phosphate O-acyltransferase, EC 2.3.1.15
   Glycerol-3-phosphate + fa4coa => CoA + 1-anteisopentadecanoyl-sn-glycerol 3-phosphate  (cytosol)

122. anteisopentadecanoyl-1-acylglycerol-3-phosphate O-acyltransferase, EC 2.3.1.51
   fa4coa + 1-anteisopentadecanoyl-sn-glycerol 3-phosphate => CoA + 1,2-dianteisopentadecanoyl-sn-glycerol 3-phosphate  (cytosol)

123. anteisopentadecanoyl-phosphatidate cytidylyltransferase, EC 2.7.7.41
   CTP + 1,2-dianteisopentadecanoyl-sn-glycerol 3-phosphate <=> PPi + CDP-1,2-dianteisopentadecanoylglycerol  (cytosol)

124. anteisopentadecanoyl-CDPdiacylglycerol:sn-glycerol-3-phosphate 3-phosphatidyltransferase, EC 2.7.8.5
   Glycerol-3-phosphate + CDP-1,2-dianteisopentadecanoylglycerol => CMP + Dianteisopentadecanoylphosphatidylglycerophosphate  (cytosol)

125. fatty-acid--CoA ligase (anteiso-C15:0), EC 6.2.1.3
   ATP + CoA + H+ + fa4 => PPi + AMP + Anteiso-C15:0 CoA  (cytosol)

126. KAS6, EC 2.3.1.41
   12 NADPH + 17 H+ + 6 Malonyl-CoA + Isobutyryl-CoA => 5 H2O + 12 NADP + 7 CoA + 6 CO2 + fa6  (cytosol)

127. FACOAL160(ISO), EC 6.2.1.3
   ATP + CoA + H+ + fa6 => PPi + AMP + fa6coa  (cytosol)

128. isohexadecanoyl-glycerol-3-phosphate O-acyltransferase, EC 2.3.1.15
   Glycerol-3-phosphate + fa6coa => CoA + 1-isohexadecanoyl-sn-glycerol 3-phosphate  (cytosol)

129. isohexadecanoyl-1-acylglycerol-3-phosphate O-acyltransferase, EC 2.3.1.51
   fa6coa + 1-isohexadecanoyl-sn-glycerol 3-phosphate => CoA + 1,2-diisohexadecanoyl-sn-glycerol 3-phosphate  (cytosol)

130. isohexadecanoyl-phosphatidate cytidylyltransferase, EC 2.7.7.41
   CTP + 1,2-diisohexadecanoyl-sn-glycerol 3-phosphate <=> PPi + CDP-1,2-diisohexadecanoylglycerol  (cytosol)

131. isohexadecanoyl-CDPdiacylglycerol:sn-glycerol-3-phosphate 3-phosphatidyltransferase, EC 2.7.8.5
   Glycerol-3-phosphate + CDP-1,2-diisohexadecanoylglycerol => CMP + Diisohexadecanoylphosphatidylglycerophosphate  (cytosol)

132. fatty-acid--CoA ligase (Iso-C16:0), EC 6.2.1.3
   ATP + CoA + H+ + fa6 => PPi + AMP + Iso-C16:0 CoA  (cytosol)

133. b-ketoacyl synthetase (Anteiso-C17:1), EC 2.3.1.41
   11 NADPH + 16 H+ + 6 Malonyl-CoA + 2-Methylbutyryl-CoA <=> 5 H2O + 11 NADP + 7 CoA + 6 CO2 + Fatty acid (Anteiso-C17:1)  (cytosol)

134. fatty-acid--CoA ligase (anteiso-C17:1), EC 6.2.1.3
   ATP + CoA + Fatty acid (Anteiso-C17:1) => PPi + AMP + Anteiso-C17:1 CoA  (cytosol)

135. b-ketoacyl synthetase (n-C18:0), EC 2.3.1.41
   16 NADPH + Acetyl-CoA + 23 H+ + 8 Malonyl-CoA => 7 H2O + 16 NADP + 9 CoA + 8 CO2 + ocdca  (cytosol)

136. 2-acyl-glycerophospho-ethanolamine acyltransferase (n-C18:0), EC 2.3.1.40
   ATP + H+ + ocdca + 2-Acyl-sn-glycero-3-phosphoethanolamine (n-C18:0) => PPi + AMP + phosphatidylethanolamine dioctadecanoyl  (cytosol)

137. 2-acyl-glycerophospho-glycerol acyltransferase (n-C18:0), EC 2.3.1.40
   ATP + H+ + ocdca + 2-Acyl-sn-glycero-3-phosphoglycerol octadecanoyl => PPi + AMP + Phosphatidylglycerol dioctadecanoyl  (cytosol)

138. fatty-acid-CoA ligase (octadecanoate transport via vectoral Co-A coupling), EC 6.2.1.3
   ATP + CoA + H+ + ocdca => PPi + AMP + strcoa  (cytosol)

139. stearoyl-1-acylglycerol-3-phosphate O-acyltransferase, EC 2.3.1.51
   strcoa + 1-octadecanoyl-sn-glycerol 3-phosphate => CoA + 1,2-dioctadecanoyl-sn-glycerol 3-phosphate  (cytosol)

140. CDP-diacylglycerol synthetase (n-C18:0), EC 2.7.7.41
   CTP + 1,2-dioctadecanoyl-sn-glycerol 3-phosphate <=> PPi + CDP-1,2-dioctadecanoylglycerol  (cytosol)

141. Phosphatidylglycerol synthase (n-C18:0), EC 2.7.8.5
   Glycerol-3-phosphate + CDP-1,2-dioctadecanoylglycerol <=> CMP + Phosphatidylglycerophosphate dioctadecanoyl  (cytosol)

142. b-ketoacyl synthetase (n-C18:1), EC 2.3.1.41
   15 NADPH + Acetyl-CoA + 22 H+ + 8 Malonyl-CoA => 7 H2O + 15 NADP + 9 CoA + 8 CO2 + octadecenoate  (cytosol)

143. 2-acyl-glycerophospho-ethanolamine acyltransferase (n-C18:1), EC 2.3.1.40
   ATP + H+ + octadecenoate + 2-Acyl-sn-glycero-3-phosphoethanolamine octadec-11-enoyl => PPi + AMP + phosphatidylethanolamine dioctadec-11-enoyl  (cytosol)

144. cyclopropane fatty acid synthase (Phosphatidylethanolamine, n-C18:0), EC 2.1.1.79
   2 S-Adenosyl-L-methionine + phosphatidylethanolamine dioctadec-11-enoyl => 2 S-Adenosyl-homocysteine + 3 H+ + cyclopropane phosphatidylethanolamine dioctadec-11,12-cyclo-anoyl  (cytosol)

145. 2-acyl-glycerophospho-glycerol acyltransferase (n-C18:1), EC 2.3.1.40
   ATP + H+ + octadecenoate + 2-Acyl-sn-glycero-3-phosphoglycerol octadec-11-enoyl => PPi + AMP + Phosphatidylglycerol dioctadec-11-enoyl  (cytosol)

146. cyclopropane fatty acid synthase (Phosphatidylglycerol, n-C18:0), EC 2.1.1.79
   2 S-Adenosyl-L-methionine + Phosphatidylglycerol dioctadec-11-enoyl => 2 S-Adenosyl-homocysteine + 2 H+ + cyclopropane phosphatidylglycerol dioctadec-11,12-cyclo-anoyl  (cytosol)

147. fatty-acid-CoA ligase (octadecenoate transport via vectoral Co-A coupling), EC 6.2.1.3
   ATP + CoA + H+ + octadecenoate => PPi + AMP + Octadecenoyl-CoA  (cytosol)

148. b-ketoacyl synthetase (Iso-C16:1), EC 2.3.1.41
   11 NADPH + 16 H+ + 6 Malonyl-CoA + Isobutyryl-CoA <=> 5 H2O + 11 NADP + 7 CoA + 6 CO2 + Fatty acid (Iso-C16:1)  (cytosol)

149. fatty-acid--CoA ligase (Iso-C16:1), EC 6.2.1.3
   ATP + CoA + Fatty acid (Iso-C16:1) => PPi + AMP + Iso-C16:1 CoA  (cytosol)

150. b-ketoacyl synthetase (n-C16:1), EC 2.3.1.41
   13 NADPH + Acetyl-CoA + 19 H+ + 7 Malonyl-CoA => 6 H2O + 13 NADP + 8 CoA + 7 CO2 + hexadecenoate  (cytosol)

151. 2-acyl-glycerophospho-ethanolamine acyltransferase (n-C16:1), EC 2.3.1.40
   ATP + H+ + hexadecenoate + 2-Acyl-sn-glycero-3-phosphoethanolamine hexadec-9-enoyl => PPi + AMP + phosphatidylethanolamine dihexadec-9enoyl  (cytosol)

152. cyclopropane fatty acid synthase (Phosphatidylethanolamine, n-C16:0), EC 2.1.1.79
   2 S-Adenosyl-L-methionine + phosphatidylethanolamine dihexadec-9enoyl => 2 S-Adenosyl-homocysteine + 3 H+ + cyclopropane phosphatidylethanolamine dihexadec-9,10-cyclo-anoyl  (cytosol)

153. 2-acyl-glycerophospho-glycerol acyltransferase (n-C16:1), EC 2.3.1.40
   ATP + H+ + hexadecenoate + 2-Acyl-sn-glycero-3-phosphoglycerol hexadec-9-enoyl => PPi + AMP + Phosphatidylglycerol dihexadec-9-enoyl  (cytosol)

154. cyclopropane fatty acid synthase (Phosphatidylglycerol, n-C16:0), EC 2.1.1.79
   2 S-Adenosyl-L-methionine + Phosphatidylglycerol dihexadec-9-enoyl => 2 S-Adenosyl-homocysteine + 2 H+ + cyclopropane phosphatidylglycerol dihexadec-9,10-cyclo-anoyl  (cytosol)

155. fatty-acid-CoA ligase (hexadecenoate transport via vectoral Co-A coupling), EC 6.2.1.3
   ATP + CoA + H+ + hexadecenoate => PPi + AMP + Hexadecenoyl-CoA  (cytosol)

156. b-ketoacyl synthetase (Iso-C17:1), EC 2.3.1.41
   11 NADPH + 16 H+ + 6 Malonyl-CoA + Isovaleryl-CoA <=> 5 H2O + 11 NADP + 7 CoA + 6 CO2 + Fatty acid (Iso-C17:1)  (cytosol)

157. fatty-acid--CoA ligase (Iso-C17:1), EC 6.2.1.3
   ATP + CoA + Fatty acid (Iso-C17:1) => PPi + AMP + Iso-C17:1 CoA  (cytosol)

158. biotin-carboxyl-carrier-protein:carbon-dioxide ligase (ADP-forming), EC 6.3.4.14
   ATP + H2CO3 + Holo-[carboxylase] <=> ADP + Phosphate + H+ + Carboxybiotin-carboxyl-carrier protein  (cytosol)

159. Ferredoxin:NADP+ oxidoreductase, EC 1.18.1.2
   NADP + H+ + Reducedferredoxin <=> NADPH + Oxidizedferredoxin  (cytosol)

160. Reduced ferredoxin:H+ oxidoreductase, EC 1.12.7.2
   2 Oxidizedferredoxin + H2 => 2 H+ + 2 Reducedferredoxin  (cytosol)

161. 2-oxoglutarate synthase (rev), EC 1.2.7.3
   CO2 + H+ + Succinyl-CoA + Reducedferredoxin <=> CoA + 2-Oxoglutarate + Oxidizedferredoxin  (cytosol)

162. rxn11732, EC 1.1.1.95
   NADH + 2-Oxoglutarate + H+ => NAD + 2-Hydroxyglutarate  (cytosol)

163. 2-oxobutanoate:ferredoxin 2-oxidoreductase (CoA-propionylating), EC 1.2.7.1, 1.2.7.2
   CoA + 2-Oxobutyrate + Oxidizedferredoxin <=> CO2 + H+ + Propionyl-CoA + Reducedferredoxin  (cytosol)

164. PDH2, EC 1.2.7.1
   CoA + Pyruvate + FMN + H+ => CO2 + Acetyl-CoA + FMNH2  (cytosol)

165. TMDSf, EC 2.1.1.45
   5-10-Methylenetetrahydrofolate + dUMP + FMNH2 <=> FMN + Tetrahydrofolate + dTMP  (cytosol)

166. glycine-cleavage system (lipoamide) irreversible, mitochondrial, EC 2.1.2.10
   Tetrahydrofolate + S-aminomethyldihydrolipoamide <=> NH3 + 5-10-Methylenetetrahydrofolate + Dihydrolipoamide  (cytosol)

167. 5-Methyltetrahyfrofolate:(acceptor) oxidoreductase, EC 1.5.1.20, 1.7.99.5
   5-10-Methylenetetrahydrofolate + FADH2 <=> FAD + 5-Methyltetrahydrofolate  (cytosol)

168. 5,10-Methylenetetrahydrofolate:tRNA-UpsiC, EC 2.1.1.74
   5-10-Methylenetetrahydrofolate + FADH2 + tRNA UpsiC => FAD + Tetrahydrofolate + tRNA TpsiC  (cytosol)

169. Dihydrolipoamide:NAD+ oxidoreductase, EC 1.8.1.4
   NAD + Dihydrolipoamide <=> NADH + H+ + Lipoamide  (cytosol)

170. glycine-cleavage complex (lipoamide), mitochondrial, EC 1.4.4.2
   Glycine + H+ + Lipoamide <=> CO2 + S-aminomethyldihydrolipoamide  (cytosol)

171. rxn90004, EC 2.7.1.40
   Pyruvate + dCTP <=> Phosphoenolpyruvate + dCDP  (cytosol)

172. CTP:pyruvate O2-phosphotransferase, EC 2.7.1.40
   Phosphoenolpyruvate + CDP => Pyruvate + CTP  (cytosol)

173. rxn90005, EC 2.7.1.40
   Pyruvate + TTP <=> Phosphoenolpyruvate + dTDP  (cytosol)

174. UTP:pyruvate O2-phosphotransferase, EC 2.7.1.40
   UDP + Phosphoenolpyruvate => Pyruvate + UTP  (cytosol)

175. UDP-N-acetylglucosamine diphosphorylase, EC 2.7.7.23
   UTP + N-Acetyl-D-glucosamine1-phosphate <=> PPi + UDP-N-acetyl-D-galactosamine  (cytosol)

176. UDP-N-acetyl-D-galactosamine pyrophosphohydrolase (periplasm), EC 3.6.1.45
   H2O + UDP-N-acetyl-D-galactosamine => UMP + N-Acetyl-D-galactosamine 1-phosphate  (cytosol)

177. UDPMurAc(oyl-L-Ala-D-gamma-Glu-L-Lys-D-Ala-D-Ala):undecaprenyl-, EC 2.7.8.13
   Undecaprenylphosphate + UDP-N-acetylmuramoyl-L-alanyl-D-glutamyl-L-lysyl-D-alanyl-D-alanine <=> UMP + N-acetylmuramoyl-L-alanyl-D-glutamyl-L-lysyl-D-alanyl-D-alanine-diphosphoundecaprenol  (cytosol)

178. UDP-N-acetylglucosamine-N-acetylmuramyl-(pentapeptide)pyrophosphoryl-undecaprenol N-acetylglucosamine transferase, EC 2.4.1.227
   UDP-N-acetylglucosamine + N-acetylmuramoyl-L-alanyl-D-glutamyl-L-lysyl-D-alanyl-D-alanine-diphosphoundecaprenol <=> UDP + Undecaprenyl-diphospho-N-acetylmuramoyl-(N-acetylglucosamine)-L-alanyl-D-glutamyl-L-lysyl-D-alanyl-D-alanine  (cytosol)

179. Undecaprenyl-diphospho-N-acetylmuramoyl-(N-acetylglucosamine)-, EC 6.3.1.2
   ATP + NH3 + Undecaprenyl-diphospho-N-acetylmuramoyl-(N-acetylglucosamine)-L-alanyl-D-glutamyl-L-lysyl-D-alanyl-D-alanine => ADP + Phosphate + H+ + Undecaprenyl-diphospho-N-acetylmuramoyl-(N-acetylglucosamine)-L-alanyl-D-glutaminyl-L-lysyl-D-alanyl-D-alanine  (cytosol)

180. mevalonate kinase (utp), EC 2.7.1.36
   UTP + Mevalonic acid => UDP + 5-phosphomevalonate  (cytosol)

181. ITP:pyruvate O2-phosphotransferase, EC 2.7.1.40
   Phosphoenolpyruvate + IDP => Pyruvate + ITP  (cytosol)

182. adentylate kinase (ITP), EC 2.7.4.3
   AMP + ITP <=> ADP + IDP  (cytosol)

183. CTP:N-acylneuraminate cytidylyltransferase, EC 2.7.7.43
   CTP + N-Acylneuraminate => PPi + CMP-N-acylneuraminate  (cytosol)

184. ribonucleoside-triphosphate reductase (CTP) (flavodoxin)
   CTP + flavodoxin (reduced) <=> H2O + dCTP + flavodoxin (oxidized)  (cytosol)

185. flavodoxin reductase (NADPH), EC 1.18.1.2
   NADPH + H+ + flavodoxin (oxidized) <=> NADP + flavodoxin (reduced)  (cytosol)

186. ribonucleoside-triphosphate reductase (ATP) (flavodoxin)
   ATP + flavodoxin (reduced) <=> H2O + dATP + flavodoxin (oxidized)  (cytosol)

187. rxn90003, EC 2.7.2.3
   H+ + dATP + 3-Phosphoglycerate <=> dADP + 1,3-Bisphospho-D-glycerate  (cytosol)

188. rxn90002, EC 2.7.2.3
   H+ + 3-Phosphoglycerate + dGTP <=> 1,3-Bisphospho-D-glycerate + dGDP  (cytosol)

189. phosphopantothenate-cysteine ligase, EC 6.3.2.5
   CTP + L-Cysteine + 4-phosphopantothenate => Phosphate + H+ + CDP + (R)-4'-Phosphopantothenoyl-L-cysteine  (cytosol)

190. (S)-2-Aceto-2-hydroxybutanoate pyruvate-lyase (carboxylating), EC 2.2.1.6
   2-Oxobutyrate + 2-Hydroxyethyl-ThPP => TPP + 2-Aceto-2-hydroxybutanoate  (cytosol)

191. D-xylulose-5-phosphate:thiamin diphosphate, EC 2.2.1.1, 2.2.1.3
   TPP + D-Xylulose5-phosphate <=> Glyceraldehyde3-phosphate + 2-(1,2-Dihydroxyethyl)-TPP  (cytosol)

192. D-Sedoheptulose-7-phosphate:thiamin diphosphate, EC 2.2.1.1
   TPP + Sedoheptulose7-phosphate <=> ribose-5-phosphate + 2-(1,2-Dihydroxyethyl)-TPP  (cytosol)

193. thiamin diphosphatase, extracellular, EC 3.1.3.2
   2 H2O + TPP => 2 Phosphate + 2 H+ + Thiamin  (cytosol)

194. peptide-L-methionine:thioredoxin-disulfide S-oxidoreductase, EC 1.8.4.11
   H2O + trdox + Peptide-L-methionine <=> trdrd + Peptide-L-methionine (S)-S-oxide  (cytosol)

195. 2'-Deoxyribonucleoside diphosphate:oxidized-thioredoxin, EC 1.17.4.1
   trdrd + Ribonucleoside diphosphate => H2O + 2'-Deoxyribonucleoside diphosphate + trdox  (cytosol)

196. peptide-methionine:thioredoxin-disulfide S-oxidoreductase, EC 1.8.4.12
   H2O + trdox + Peptide-L-methionine <=> trdrd + Peptide-L-methionine (R)-S-oxide  (cytosol)

197. 2'-Deoxyribonucleoside triphosphate:oxydized-thioredoxin, EC 1.17.4.2
   Ribonucleoside triphosphate + trdrd => H2O + 2'-Deoxyribonucleoside triphosphate + trdox  (cytosol)

198. S-(5-deoxy-D-ribos-5-yl)-L-homocysteine homocysteine-lyase, EC 4.4.1.21
   H2O + S-Ribosylhomocysteine => D-Ribose + Homocysteine  (cytosol)

199. 10-Formyltetrahydrofolate:L-glutamate ligase (ADP-forming), EC 6.3.2.12, 6.3.2.17
   ATP + L-Glutamate + 10-Formyltetrahydrofolate => ADP + Phosphate + H+ + 10-Formyl-THF-L-glutamate  (cytosol)

200. 10-Formyltetrahydrofolyl L-glutamate:L-glutamate gamma-ligase, EC 6.3.2.17
   ATP + L-Glutamate + 10-Formyl-THF-L-glutamate => ADP + Phosphate + H+ + 10-Formyl-THF-polyglutamate  (cytosol)

201. N-Acyl-O-acetylneuraminate O-acetylesterase, EC 3.1.1.53
   H2O + N-Acetyl-O-acetylneuraminate => Acetate + H+ + Neu5Ac  (cytosol)

202. 3-Hydroxy-2-methylpropanoate:NAD+ oxidoreductase, EC 1.1.1.31, 1.1.1.35
   NADH + H+ + 3-Oxo-2-methylpropanoate => NAD + 3-Hydroxyisobutyrate  (cytosol)

203. Pyrimidine-5'-nucleotide phosphoribo(deoxyribo)hydrolase, EC 3.2.2.10
   H2O + Pyrimidine 5'-nucleotide => 3 H+ + ribose-5-phosphate + Pyrimidine  (cytosol)

204. Pyrimidine-nucleoside:orthophosphate alpha-D-ribosyltransferase, EC 2.4.2.2
   Phosphate + N-D-Ribosylpyrimidine <=> Pyrimidine + Ribose 1-phosphate  (cytosol)